One subsystem of Lactobacillus rhamnosus strain Lrh29 (Tjmoutinho/Lactobacillus), a genome-scale metabolic model of Lacticaseibacillus rhamnosus: 3 reactions and 2 genes.
The model file names no subsystems; reactions are grouped by the subsystem or pathway that their identifiers have in BiGG, VMH, KEGG or MetaCyc, so a group may be only a fragment of its pathway.

1. 4-hydroxy-5-phenyltetrahydro-1,3-oxazin-2-one:NAD+ oxidoreductase, EC 1.1.1.1
   NAD + 4-Hydroxy-5-phenyltetrahydro-1,3-oxazin-2-one <-> NADH + H+ + 5-Phenyl-1,3-oxazinane-2,4-dione  (cytosol)
   Genes: 47715_._141_._peg_._2199 or 47715_._141_._peg_._451

2. alcophosphamide:NAD+ oxidoreductase, EC 1.1.1.1
   NADH + H+ + Aldophosphamide <-> NAD + Alcophosphamide  (cytosol)
   Genes: 47715_._141_._peg_._2199 or 47715_._141_._peg_._451

3. 2-phenyl-1,3-propanediol monocarbamate:NAD+ oxidoreductase, EC 1.1.1.1
   NAD + 2-Phenyl-1,3-propanediol monocarbamate <-> NADH + H+ + 3-Carbamoyl-2-phenylpropionaldehyde  (cytosol)
   Genes: 47715_._141_._peg_._2199 or 47715_._141_._peg_._451

Subsystem: Drug metabolism - cytochrome P450